Pathway: Fatty acid metabolism - Limnospira indica
KEGG pathway lix01212
Organism: Limnospira indica (Prokaryotes > Bacteria > Cyanobacteriota > Limnospira)
Derived from the reference map by orthology, which does not show that the pathway is active here.
Only part of this genome's gene assignments is listed here.
Class: Pathway map

Fatty acid biosynthesis, elongation (module M00083, complete in this genome):
1. Acetyl-[acyl-carrier protein] + Malonyl-[acyl-carrier protein] => Acetoacetyl-[acp]. Reaction R04355.
2. Acetoacetyl-[acp] => (3R)-3-Hydroxybutanoyl-[acyl-carrier protein]. (3R)-3-Hydroxybutanoyl-[acyl-carrier protein] + NADP+ <=> Acetoacetyl-[acp] + NADPH + H+ (R04533, EC 1.1.1.100). Catalysed by 3-oxoacyl-[acyl-carrier protein] reductase: fabG (H2674_11755).
3. (3R)-3-Hydroxybutanoyl-[acyl-carrier protein] => But-2-enoyl-[acyl-carrier protein]. (3R)-3-Hydroxybutanoyl-[acyl-carrier protein] <=> But-2-enoyl-[acyl-carrier protein] + H2O (R04428, EC 4.2.1.59). Catalysed by 3-hydroxyacyl-[acyl-carrier-protein] dehydratase: fabZ (H2674_19830).
4. But-2-enoyl-[acyl-carrier protein] => Butyryl-[acp]. Butyryl-[acp] + NAD+ <=> But-2-enoyl-[acyl-carrier protein] + NADH + H+ (R04429, EC 1.3.1.9). Catalysed by enoyl-[acyl-carrier protein] reductase I: fabI (H2674_14230). Alternatively: Butyryl-[acp] + NADP+ <=> But-2-enoyl-[acyl-carrier protein] + NADPH + H+ (R04430, EC 1.3.1.10). Catalysed by enoyl-[acyl-carrier protein] reductase I: fabI.
5. Butyryl-[acp] + Malonyl-[acyl-carrier protein] => 3-Oxohexanoyl-[acp]. Reaction R04952.
6. 3-Oxohexanoyl-[acp] => (3R)-3-Hydroxyhexanoyl-[acyl-carrier protein]. (3R)-3-Hydroxyhexanoyl-[acyl-carrier protein] + NADP+ <=> 3-Oxohexanoyl-[acp] + NADPH + H+ (R04953, EC 1.1.1.100). Catalysed by 3-oxoacyl-[acyl-carrier protein] reductase: fabG.
7. (3R)-3-Hydroxyhexanoyl-[acyl-carrier protein] => trans-Hex-2-enoyl-[acp]. (3R)-3-Hydroxyhexanoyl-[acyl-carrier protein] <=> trans-Hex-2-enoyl-[acp] + H2O (R04954, EC 4.2.1.59). Catalysed by 3-hydroxyacyl-[acyl-carrier-protein] dehydratase: fabZ.
8. trans-Hex-2-enoyl-[acp] => Hexanoyl-[acp]. Hexanoyl-[acp] + NAD+ <=> trans-Hex-2-enoyl-[acp] + NADH + H+ (R04955, EC 1.3.1.9). Catalysed by enoyl-[acyl-carrier protein] reductase I: fabI. Alternatively: Hexanoyl-[acp] + NADP+ <=> trans-Hex-2-enoyl-[acp] + NADPH + H+ (R04956, EC 1.3.1.10). Catalysed by enoyl-[acyl-carrier protein] reductase I: fabI.
9. Hexanoyl-[acp] + Malonyl-[acyl-carrier protein] => 3-Oxooctanoyl-[acp]. Reaction R04957.
10. 3-Oxooctanoyl-[acp] => (3R)-3-Hydroxyoctanoyl-[acyl-carrier protein]. (3R)-3-Hydroxyoctanoyl-[acyl-carrier protein] + NADP+ <=> 3-Oxooctanoyl-[acp] + NADPH + H+ (R04536, EC 1.1.1.100). Catalysed by 3-oxoacyl-[acyl-carrier protein] reductase: fabG.
11. (3R)-3-Hydroxyoctanoyl-[acyl-carrier protein] => trans-Oct-2-enoyl-[acp]. (3R)-3-Hydroxyoctanoyl-[acyl-carrier protein] <=> trans-Oct-2-enoyl-[acp] + H2O (R04537, EC 4.2.1.59). Catalysed by 3-hydroxyacyl-[acyl-carrier-protein] dehydratase: fabZ.
12. trans-Oct-2-enoyl-[acp] => Octanoyl-[acp]. Octanoyl-[acp] + NAD+ <=> trans-Oct-2-enoyl-[acp] + NADH + H+ (R04958, EC 1.3.1.9). Catalysed by enoyl-[acyl-carrier protein] reductase I: fabI. Alternatively: Octanoyl-[acp] + NADP+ <=> trans-Oct-2-enoyl-[acp] + NADPH + H+ (R04959, EC 1.3.1.10). Catalysed by enoyl-[acyl-carrier protein] reductase I: fabI.
13. Octanoyl-[acp] + Malonyl-[acyl-carrier protein] => 3-Oxodecanoyl-[acp]. Reaction R04960.
14. 3-Oxodecanoyl-[acp] => (3R)-3-Hydroxydecanoyl-[acyl-carrier protein]. (3R)-3-Hydroxydecanoyl-[acyl-carrier protein] + NADP+ <=> 3-Oxodecanoyl-[acp] + NADPH (R04534, EC 1.1.1.100). Catalysed by 3-oxoacyl-[acyl-carrier protein] reductase: fabG.
15. (3R)-3-Hydroxydecanoyl-[acyl-carrier protein] => trans-Dec-2-enoyl-[acp]. (3R)-3-Hydroxydecanoyl-[acyl-carrier protein] <=> trans-Dec-2-enoyl-[acp] + H2O (R04535, EC 4.2.1.59). Catalysed by 3-hydroxyacyl-[acyl-carrier-protein] dehydratase: fabZ.
16. trans-Dec-2-enoyl-[acp] => Decanoyl-[acp]. Decanoyl-[acp] + NAD+ <=> trans-Dec-2-enoyl-[acp] + NADH + H+ (R04961, EC 1.3.1.9). Catalysed by enoyl-[acyl-carrier protein] reductase I: fabI. Alternatively: Decanoyl-[acp] + NADP+ <=> trans-Dec-2-enoyl-[acp] + NADPH + H+ (R04962, EC 1.3.1.10). Catalysed by enoyl-[acyl-carrier protein] reductase I: fabI.
17. Decanoyl-[acp] + Malonyl-[acyl-carrier protein] => 3-Oxododecanoyl-[acp]. Reaction R04963.
18. 3-Oxododecanoyl-[acp] => (3R)-3-Hydroxydodecanoyl-[acyl-carrier protein]. (3R)-3-Hydroxydodecanoyl-[acyl-carrier protein] + NADP+ <=> 3-Oxododecanoyl-[acp] + NADPH + H+ (R04964, EC 1.1.1.100). Catalysed by 3-oxoacyl-[acyl-carrier protein] reductase: fabG.
19. (3R)-3-Hydroxydodecanoyl-[acyl-carrier protein] => trans-Dodec-2-enoyl-[acp]. (3R)-3-Hydroxydodecanoyl-[acyl-carrier protein] <=> trans-Dodec-2-enoyl-[acp] + H2O (R04965, EC 4.2.1.59). Catalysed by 3-hydroxyacyl-[acyl-carrier-protein] dehydratase: fabZ.
20. trans-Dodec-2-enoyl-[acp] => Dodecanoyl-[acyl-carrier protein]. Dodecanoyl-[acyl-carrier protein] + NAD+ <=> trans-Dodec-2-enoyl-[acp] + NADH + H+ (R04724, EC 1.3.1.9). Catalysed by enoyl-[acyl-carrier protein] reductase I: fabI. Alternatively: Dodecanoyl-[acyl-carrier protein] + NADP+ <=> trans-Dodec-2-enoyl-[acp] + NADPH + H+ (R04725, EC 1.3.1.10). Catalysed by enoyl-[acyl-carrier protein] reductase I: fabI.
21. Dodecanoyl-[acyl-carrier protein] + Malonyl-[acyl-carrier protein] => 3-Oxotetradecanoyl-[acp]. Reaction R04726.
22. 3-Oxotetradecanoyl-[acp] => (3R)-3-Hydroxytetradecanoyl-[acyl-carrier protein]. (3R)-3-Hydroxytetradecanoyl-[acyl-carrier protein] + NADP+ <=> 3-Oxotetradecanoyl-[acp] + NADPH + H+ (R04566, EC 1.1.1.100). Catalysed by 3-oxoacyl-[acyl-carrier protein] reductase: fabG.
23. (3R)-3-Hydroxytetradecanoyl-[acyl-carrier protein] => trans-Tetradec-2-enoyl-[acp]. (3R)-3-Hydroxytetradecanoyl-[acyl-carrier protein] <=> trans-Tetradec-2-enoyl-[acp] + H2O (R04568, EC 4.2.1.59). Catalysed by 3-hydroxyacyl-[acyl-carrier-protein] dehydratase: fabZ.
24. trans-Tetradec-2-enoyl-[acp] => Tetradecanoyl-[acp]. Tetradecanoyl-[acp] + NAD+ <=> trans-Tetradec-2-enoyl-[acp] + NADH + H+ (R04966, EC 1.3.1.9). Catalysed by enoyl-[acyl-carrier protein] reductase I: fabI. Alternatively: Tetradecanoyl-[acp] + NADP+ <=> trans-Tetradec-2-enoyl-[acp] + NADPH + H+ (R04967, EC 1.3.1.10). Catalysed by enoyl-[acyl-carrier protein] reductase I: fabI.
25. Tetradecanoyl-[acp] + Malonyl-[acyl-carrier protein] => 3-Oxohexadecanoyl-[acp]. Reaction R04968.
26. 3-Oxohexadecanoyl-[acp] => (3R)-3-Hydroxypalmitoyl-[acyl-carrier protein]. (3R)-3-Hydroxypalmitoyl-[acyl-carrier protein] + NADP+ <=> 3-Oxohexadecanoyl-[acp] + NADPH + H+ (R04543, EC 1.1.1.100). Catalysed by 3-oxoacyl-[acyl-carrier protein] reductase: fabG.
27. (3R)-3-Hydroxypalmitoyl-[acyl-carrier protein] => trans-Hexadec-2-enoyl-[acp]. (3R)-3-Hydroxypalmitoyl-[acyl-carrier protein] <=> trans-Hexadec-2-enoyl-[acp] + H2O (R04544, EC 4.2.1.59). Catalysed by 3-hydroxyacyl-[acyl-carrier-protein] dehydratase: fabZ.
28. trans-Hexadec-2-enoyl-[acp] => Hexadecanoyl-[acp]. Hexadecanoyl-[acp] + NAD+ <=> trans-Hexadec-2-enoyl-[acp] + NADH + H+ (R04969, EC 1.3.1.9). Catalysed by enoyl-[acyl-carrier protein] reductase I: fabI. Alternatively: Hexadecanoyl-[acp] + NADP+ <=> trans-Hexadec-2-enoyl-[acp] + NADPH + H+ (R04970, EC 1.3.1.10). Catalysed by enoyl-[acyl-carrier protein] reductase I: fabI.

Further reactions:
  Acetyl-CoA => Malonyl-CoA. ATP + Acetyl-CoA + HCO3- <=> ADP + Orthophosphate + Malonyl-CoA (R00742, EC 6.4.1.2). Catalysed by acetyl-CoA carboxylase, biotin carboxylase subunit: accC (H2674_16225); acetyl-CoA carboxylase carboxyl transferase subunit beta: accD (H2674_21145); acetyl-CoA carboxylase biotin carboxyl carrier protein: accB (H2674_15705).
  Malonyl-CoA => Malonyl-[acyl-carrier protein]. Malonyl-CoA + Acyl-carrier protein <=> CoA + Malonyl-[acyl-carrier protein] (R01626, EC 2.3.1.39). Catalysed by [acyl-carrier-protein] S-malonyltransferase: fabD (H2674_11360).
  3-Oxostearoyl-[acp] => (3R)-3-Hydroxyoctadecanoyl-[acyl-carrier protein]. 3-Oxostearoyl-[acp] + NADPH + H+ <=> (3R)-3-Hydroxyoctadecanoyl-[acyl-carrier protein] + NADP+ (R07763, EC 1.1.1.100). Catalysed by 3-oxoacyl-[acyl-carrier protein] reductase: fabG.
  (3R)-3-Hydroxyoctadecanoyl-[acyl-carrier protein] => (2E)-Octadecenoyl-[acp]. (3R)-3-Hydroxyoctadecanoyl-[acyl-carrier protein] <=> (2E)-Octadecenoyl-[acp] + H2O (R07764, EC 2.3.1.-, 4.2.1.-). Catalysed by 3-hydroxyacyl-[acyl-carrier-protein] dehydratase: fabZ.
  (2E)-Octadecenoyl-[acp] => Octadecanoyl-[acyl-carrier protein]. (2E)-Octadecenoyl-[acp] + NADH + H+ <=> Octadecanoyl-[acyl-carrier protein] + NAD+ (R07765, EC 1.3.1.9). Catalysed by enoyl-[acyl-carrier protein] reductase I: fabI.

Modules complete in this genome:
  Fatty acid biosynthesis, elongation (M00083)
